Cardiolipin Biosynthesis CL(i-12:0/a-17:0/19:0/23:0) (SMP0546549)

Organism: Bos taurus
Category: Metabolite Pathway / Metabolic
Propagated by homology from SMP0367036

Summary
Cardiolipin (CL) is an important component of the inner mitochondrial membrane where it constitutes about 20% of the total lipid composition. It is essential for the optimal function of numerous enzymes that are involved in mitochondrial energy metabolism (Wikipedia). Cardiolipin biosynthesis occurs mainly in the mitochondria, but there also exists an alternative synthesis route for CDP-diacylglycerol that takes place in the endoplasmic reticulum. This second route may supplement this pathway. All membrane-localized enzymes are coloured dark green in the image. First, dihydroxyacetone phosphate (or glycerone phosphate) from glycolysis is used by the cytosolic enzyme glycerol-3-phosphate dehydrogenase [NAD(+)] to synthesize sn-glycerol 3-phosphate. Second, the mitochondrial outer membrane enzyme glycerol-3-phosphate acyltransferase esterifies an acyl-group to the sn-1 position of sn-glycerol 3-phosphate to form 1-acyl-sn-glycerol 3-phosphate (lysophosphatidic acid or LPA). Third, the enzyme 1-acyl-sn-glycerol-3-phosphate acyltransferase converts LPA into phosphatidic acid (PA or 1,2-diacyl-sn-glycerol 3-phosphate) by esterifying an acyl-group to the sn-2 position of the glycerol backbone. PA is then transferred to the inner mitochondrial membrane to continue cardiolipin synthesis. Fourth, magnesium-dependent phosphatidate cytidylyltransferase catalyzes the conversion of PA into CDP-diacylglycerol. Fifth, CDP-diacylglycerol--glycerol-3-phosphate 3-phosphatidyltransferase synthesizes phosphatidylglycerophosphate (PGP). Sixth, phosphatidylglycerophosphatase and protein-tyrosine phosphatase dephosphorylates PGP to form phosphatidylglycerol (PG). Last, cardiolipin synthase catalyzes the synthesis of cardiolipin by transferring a phosphatidyl group from a second CDP-diacylglycerol to PG. It requires a divalent metal cation cofactor.

Proteins
Glycerol-3-phosphate dehydrogenase [NAD(+)], cytoplasmic (GPD1, Q5EA88); Glycerol-3-phosphate dehydrogenase [NAD(+)], cytoplasmic (GPD1, Q2HJE6); Phosphatidate cytidylyltransferase 2 (CDS2, A0JNC1); CDP-diacylglycerol--glycerol-3-phosphate 3-phosphatidyltransferase, mitochondrial (PGS1, Q2KJ28); Glycerol-3-phosphate acyltransferase; 1-Acyl-sn-glycerol-3-phosphate acyltransferase epsilon; Phosphatidylglycerophosphatase and protein-tyrosine phosphatase 1; Cardiolipin synthase

Genes in the diagram
GPAM, AGPAT4, PTPMT1, CRLS1

Metabolites
Anteisoheptadecanoyl-CoA; CDP-DG(i-12:0/a-17:0); Coenzyme A; Cytidine monophosphate; Cytidine triphosphate; Dihydroxyacetone phosphate; Glycerol 3-phosphate; Hydrogen Ion; Isododecanoyl-CoA; LysoPA(i-12:0/0:0); NAD; NADH; PA(i-12:0/a-17:0); PG(16:0/16:0); PGP(i-12:0/a-17:0); Phosphate; Pyrophosphate; Water

Reactions among these elements
1. Dihydroxyacetone phosphate + NADH => Glycerol 3-phosphate + NAD; catalysed by Glycerol-3-phosphate dehydrogenase [NAD(+)], cytoplasmic (GPD1)
2. Isododecanoyl-CoA + Glycerol 3-phosphate => Coenzyme A + LysoPA(i-12:0/0:0); catalysed by Glycerol-3-phosphate acyltransferase
3. LysoPA(i-12:0/0:0) + Anteisoheptadecanoyl-CoA => PA(i-12:0/a-17:0) + Coenzyme A; catalysed by 1-Acyl-sn-glycerol-3-phosphate acyltransferase epsilon
4. Cytidine triphosphate + PA(i-12:0/a-17:0) => Pyrophosphate + CDP-DG(i-12:0/a-17:0); catalysed by Phosphatidate cytidylyltransferase 2
5. CDP-DG(i-12:0/a-17:0) + Glycerol 3-phosphate => PGP(i-12:0/a-17:0) + Cytidine monophosphate; catalysed by CDP-diacylglycerol--glycerol-3-phosphate 3-phosphatidyltransferase, mitochondrial

References
PMID 16305752, PMID 16276094, PMID 19393038